568814.3 (emmamglass/PATHGENN): genome-scale metabolic model of Streptococcus suis BM407
File 568814.3.sbml in the GitHub repository emmamglass/PATHGENN.

The model has 1002 reactions, 1063 metabolites and 715 genes. Metabolites by compartment: cytosol 1013, extracellular 50.
The model file names no subsystems; reactions are grouped by the subsystem or pathway that their identifiers have in BiGG, VMH, KEGG or MetaCyc, so a group may be only a fragment of its pathway.

Subsystems (reactions, genes):
- Reactions with no subsystem: 94, 94
- Purine metabolism: 80, 86
- Pyrimidine metabolism: 68, 58
- Exchange and demand reactions: 51, 0
- Transport: 42, 0
- Fatty acid biosynthesis: 35, 12
- Glycolysis / Gluconeogenesis: 27, 43
- Galactose metabolism: 26, 43
- Cysteine and methionine metabolism: 26, 29
- Metabolism of xenobiotics by cytochrome P450: 21, 7
- Pentose phosphate pathway: 17, 28
- Valine, leucine and isoleucine biosynthesis: 17, 9
- Phenylalanine, tyrosine and tryptophan biosynthesis: 16, 24
- Glycine, serine and threonine metabolism: 16, 19
- Amino sugar and nucleotide sugar metabolism: 16, 24
- Arginine and proline metabolism: 16, 16
- Starch and sucrose metabolism: 15, 25
- Nicotinate and nicotinamide metabolism: 15, 25
- Phenylalanine metabolism: 14, 17
- Alanine, aspartate and glutamate metabolism: 14, 19
- One carbon pool by folate: 14, 11
- Terpenoid backbone biosynthesis: 13, 12
- Pantothenate and CoA biosynthesis: 13, 12
- Ubiquinone and other terpenoid-quinone biosynthesis: 12, 10
- Vitamin B6 metabolism: 12, 8
- Lysine biosynthesis: 12, 14
- Fructose and mannose metabolism: 11, 20
- Drug metabolism - other enzymes: 10, 12
- Glycerolipid metabolism: 10, 19
- Pentose and glucuronate interconversions: 10, 10
- Glycerophospholipid metabolism: 10, 7
- Valine, leucine and isoleucine degradation: 10, 3
- Folate biosynthesis: 10, 8
- Chlorocyclohexane and chlorobenzene degradation: 10, 3
- Tryptophan metabolism: 9, 7
- Pyruvate metabolism: 8, 15
- Fatty acid elongation: 8, 2
- Selenocompound metabolism: 7, 20
- Peptidoglycan biosynthesis: 7, 8
- Thiamine metabolism: 7, 7
- Streptomycin biosynthesis: 6, 12
- Porphyrin and chlorophyll metabolism: 6, 12
- Riboflavin metabolism: 6, 13
- Citrate cycle (TCA cycle): 6, 5
- Propanoate metabolism: 6, 7
- Glucosinolate biosynthesis: 6, 1
- Methane metabolism: 5, 5
- Glyoxylate and dicarboxylate metabolism: 5, 8
- Benzoate degradation: 5, 3
- Aminobenzoate degradation: 4, 6
- Sulfur metabolism: 4, 4
- Glutathione metabolism: 4, 5
- Limonene and pinene degradation: 4, 1
- Drug metabolism - cytochrome P450: 4, 6
- Chloroalkane and chloroalkene degradation: 4, 5
- Biotin metabolism: 3, 3
- Nitrogen metabolism: 3, 7
- D-Glutamine and D-glutamate metabolism: 3, 4
- Fatty Acid Degradation: 3, 6
- Retinol metabolism: 3, 5
- D-Alanine metabolism: 3, 6
- Inositol phosphate metabolism: 3, 2
- Cyanoamino acid metabolism: 2, 4
- Phenylpropanoid biosynthesis: 2, 5
- Lipopolysaccharide biosynthesis: 2, 2
- Carbon fixation in photosynthetic organisms: 2, 5
- Arachidonic acid metabolism: 2, 1
- Ascorbate and aldarate metabolism: 2, 8
- Aminoacyl-tRNA biosynthesis: 2, 4
- Butanoate metabolism: 2, 2
- Naphthalene degradation: 2, 4
- Tyrosine metabolism: 2, 4
- Sphingolipid metabolism: 2, 3
- Taurine and hypotaurine metabolism: 2, 3
- Fluorobenzoate degradation: 2, 1
- Toluene degradation: 2, 1
- Butirosin and neomycin biosynthesis: 2, 3
- Lipoic acid metabolism: 2, 2
- capsaicin biosynthesis: 2, 0
- pyoverdine I biosynthesis: 2, 0
- Histidine metabolism: 1, 2
- pyruvate fermentation to acetate and lactate I: 1, 4
- glycerol degradation V: 1, 5
- beta-alanine biosynthesis II: 1, 1
- Glycosphingolipid biosynthesis - ganglio series: 1, 5
- Flavone and flavonol biosynthesis: 1, 1
- enterobacterial common antigen biosynthesis: 1, 1
- Phosphonate and phosphinate metabolism: 1, 1
- superpathway of seleno-compound metabolism: 1, 1
- N-Glycan biosynthesis: 1, 3
- Biosynthesis of ansamycins: 1, 4
- Styrene degradation: 1, 3
- cyanate degradation: 1, 1
- Biosynthesis of unsaturated fatty acids: 1, 2
- superpathway of cytosolic glycolysis (plants), pyruvate dehydrogenase and TCA cycle: 1, 1
- trehalose degradation I (low osmolarity): 1, 1
- Carbon fixation pathways in prokaryotes: 1, 1
- lactose degradation II: 1, 1
- beta-Alanine metabolism: 1, 1
- unsaturated, even numbered fatty acid beta-oxidation: 1, 1
- Xylene degradation: 1, 1
- Synthesis and degradation of ketone bodies: 1, 1
- molybdenum cofactor biosynthesis: 1, 2
- 2-amino-3-carboxymuconate semialdehyde degradation to glutaryl-CoA: 1, 0
- indole-3-acetate degradation: 1, 0
- rubber biosynthesis: 1, 0
- Tropane, piperidine and pyridine alkaloid biosynthesis: 1, 0
- poly(ribitol phosphate) wall teichoic acid biosynthesis I (B. subtilis): 1, 0
- assimilatory sulfate reduction II: 1, 0
- iron reduction and absorption: 1, 0
- Bisphenol degradation: 1, 0
- nitrate reduction V (assimilatory): 1, 0
- L-lysine biosynthesis I: 1, 0
- 4-aminophenol degradation: 1, 0
- L-lysine degradation XI (mammalian): 1, 0
- L-methionine biosynthesis IV (archaea): 1, 0
- nitrogen fixation I (ferredoxin): 1, 0
- nitrogen fixation II (flavodoxin): 1, 0
- nitrite-dependent anaerobic methane oxidation: 1, 0
- hydrogen production I: 1, 0
- 1,3-propanediol biosynthesis (engineered): 1, 0

Biomass reaction Biomass Reaction: 0.4 Protein biosynthesis + 0.15 RNA transcription + 0.05 DNA replication + 0.05 Lipid + 0.2 Cell Wall polymer + 0.2 Cofactor Pool + 20 H2O + 20 ATP => Biomass + 20 ADP + 20 Phosphate